One subsystem of Limosilactobacillus_frumenti_MAG_01_testmultiplegenomes (TheMEMOLab/SalmonMicrobialGenomeAtlas_SMGA), a genome-scale metabolic model of Limosilactobacillus frumenti: 18 reactions and 17 genes.

1. Deoxyribokinase, EC 2.7.1.15
   ATP + 2-deoxy-D-ribose => 2-deoxy-D-ribose 5-phosphate(2-) + ADP + H+  (cytosol)
   Genes: Limosilactobacillus_frumenti_MAG_01__testmultiplegenomes.RAST.CDS.551

2. 2-Deoxy-D-ribose-5-phosphate acetaldehyde-lyase
   2-deoxy-D-ribose 5-phosphate(2-) <=> Acetaldehyde + Glyceraldehyde 3-phosphate  (cytosol)
   Genes: Limosilactobacillus_frumenti_MAG_01__testmultiplegenomes.RAST.CDS.632

3. Transaldolase, EC 2.2.1.2
   Glyceraldehyde 3-phosphate + Sedoheptulose 7-phosphate <=> D-Erythrose 4-phosphate + D-Fructose 6-phosphate  (cytosol)

4. 2-Deoxy-D-Ribose 1-Phosphate 1, 5-Phosphomutase Ec:5.4.2.7
   2-Deoxy-D-ribose 1-phosphate <=> 2-deoxy-D-ribose 5-phosphate(2-)  (cytosol)
   Genes: Limosilactobacillus_frumenti_MAG_01__testmultiplegenomes.RAST.CDS.631

5. Glucose 6-Phosphate Dehydrogenase, EC 1.1.1.363, 1.1.1.49
   D-Glucose 6-phosphate + NADP+ <=> 6-phospho-D-glucono-1,5-lactone + H+ + NADPH  (cytosol)
   Genes: Limosilactobacillus_frumenti_MAG_01__testmultiplegenomes.RAST.CDS.593

6. 6-Phosphogluconolactonase, EC 3.1.1.31
   6-phospho-D-glucono-1,5-lactone + H2O => 6-Phospho-D-gluconate + H+  (cytosol)
   Genes: Limosilactobacillus_frumenti_MAG_01__testmultiplegenomes.RAST.CDS.1553

7. Phosphogluconate Dehydrogenase, EC 1.1.1.351, 1.1.1.44
   6-Phospho-D-gluconate + NADP+ => CO2 + NADPH + D-ribulose 5-phosphate(2-)  (cytosol)
   Genes: (Limosilactobacillus_frumenti_MAG_01__testmultiplegenomes.RAST.CDS.592 or Limosilactobacillus_frumenti_MAG_01__testmultiplegenomes.RAST.CDS.233) or (Limosilactobacillus_frumenti_MAG_01__testmultiplegenomes.RAST.CDS.233 or Limosilactobacillus_frumenti_MAG_01__testmultiplegenomes.RAST.CDS.592)

8. Ribulose 5-Phosphate 3-Epimerase, EC 5.1.3.1
   D-ribulose 5-phosphate(2-) <=> D-xylulose 5-phosphate(2-)  (cytosol)
   Genes: Limosilactobacillus_frumenti_MAG_01__testmultiplegenomes.RAST.CDS.1495

9. D-Xylulose 5-phosphate D-glyceraldehyde-3-phosphate-lyase
   phosphate + D-xylulose 5-phosphate(2-) => Acetyl phosphate + Glyceraldehyde 3-phosphate + H2O  (cytosol)
   Genes: Limosilactobacillus_frumenti_MAG_01__testmultiplegenomes.RAST.CDS.1239 or Limosilactobacillus_frumenti_MAG_01__testmultiplegenomes.RAST.CDS.155 or Limosilactobacillus_frumenti_MAG_01__testmultiplegenomes.RAST.CDS.682

10. Ribose-5-Phosphate Isomerase, EC 5.3.1.6
   alpha-D-Ribose 5-phosphate <=> D-ribulose 5-phosphate(2-)  (cytosol)
   Genes: Limosilactobacillus_frumenti_MAG_01__testmultiplegenomes.RAST.CDS.258

11. phosphogluconate dehydrogenase, NAD-dependent
   6-Phospho-D-gluconate + NAD+ => CO2 + NADH + D-ribulose 5-phosphate(2-)  (cytosol)
   Genes: Limosilactobacillus_frumenti_MAG_01__testmultiplegenomes.RAST.CDS.233 or Limosilactobacillus_frumenti_MAG_01__testmultiplegenomes.RAST.CDS.592

12. Gluconate dehydratase
   D-gluconate => 2-Dehydro-3-deoxy-D-gluconate + H2O  (cytosol)
   Genes: Limosilactobacillus_frumenti_MAG_01__testmultiplegenomes.RAST.CDS.330

13. gluconokinase, EC 2.7.1.12
   ATP + D-gluconate => 6-Phospho-D-gluconate + ADP + H+  (cytosol)
   Genes: Limosilactobacillus_frumenti_MAG_01__testmultiplegenomes.RAST.CDS.876

14. Phosphopentomutase, EC 5.4.2, 5.4.2.2, 5.4.2.7
   alpha-D-Ribose 1-phosphate <=> alpha-D-Ribose 5-phosphate  (cytosol)
   Genes: Limosilactobacillus_frumenti_MAG_01__testmultiplegenomes.RAST.CDS.631

15. Phosphoribosylpyrophosphate Synthetase, EC 2.7.6.1
   ATP + alpha-D-Ribose 5-phosphate <=> AMP + H+ + 5-Phospho-alpha-D-ribose 1-diphosphate  (cytosol)
   Genes: Limosilactobacillus_frumenti_MAG_01__testmultiplegenomes.RAST.CDS.837 or Limosilactobacillus_frumenti_MAG_01__testmultiplegenomes.RAST.CDS.727

16. Ribokinase, EC 2.7.1.15
   ATP + D-ribose => ADP + H+ + alpha-D-Ribose 5-phosphate  (cytosol)
   Genes: Limosilactobacillus_frumenti_MAG_01__testmultiplegenomes.RAST.CDS.551

17. D-Ribulokinase
   ATP + D-ribulose => ADP + H+ + D-ribulose 5-phosphate(2-)  (cytosol)
   Genes: Limosilactobacillus_frumenti_MAG_01__testmultiplegenomes.RAST.CDS.1311

18. L-ribulokinase (L-ribulose), EC 2.7.1.16
   ATP + L-Ribulose => ADP + H+ + L-Ribulose 5-phosphate  (cytosol)
   Genes: Limosilactobacillus_frumenti_MAG_01__testmultiplegenomes.RAST.CDS.1311

Genes: Limosilactobacillus_frumenti_MAG_01__testmultiplegenomes.RAST.CDS.551, Limosilactobacillus_frumenti_MAG_01__testmultiplegenomes.RAST.CDS.632, Limosilactobacillus_frumenti_MAG_01__testmultiplegenomes.RAST.CDS.593, Limosilactobacillus_frumenti_MAG_01__testmultiplegenomes.RAST.CDS.330, Limosilactobacillus_frumenti_MAG_01__testmultiplegenomes.RAST.CDS.592, Limosilactobacillus_frumenti_MAG_01__testmultiplegenomes.RAST.CDS.233, Limosilactobacillus_frumenti_MAG_01__testmultiplegenomes.RAST.CDS.876, Limosilactobacillus_frumenti_MAG_01__testmultiplegenomes.RAST.CDS.1553, Limosilactobacillus_frumenti_MAG_01__testmultiplegenomes.RAST.CDS.631, Limosilactobacillus_frumenti_MAG_01__testmultiplegenomes.RAST.CDS.837, Limosilactobacillus_frumenti_MAG_01__testmultiplegenomes.RAST.CDS.727, Limosilactobacillus_frumenti_MAG_01__testmultiplegenomes.RAST.CDS.1311, Limosilactobacillus_frumenti_MAG_01__testmultiplegenomes.RAST.CDS.1495, Limosilactobacillus_frumenti_MAG_01__testmultiplegenomes.RAST.CDS.258, Limosilactobacillus_frumenti_MAG_01__testmultiplegenomes.RAST.CDS.1239, Limosilactobacillus_frumenti_MAG_01__testmultiplegenomes.RAST.CDS.155, Limosilactobacillus_frumenti_MAG_01__testmultiplegenomes.RAST.CDS.682

Subsystem: Pentose phosphate pathway